AGORA 1.03 Gordonia rubripertincta NBRC 101908: Nitrogen metabolism
Organism: Gordonia rubripertincta NBRC 101908
8 reactions and 6 genes.

1. carbamate hydro-lyase (CBMTHL)
   Cyanate + H2O → Carbamate  (cytosol)
   Genes: g.23931.CDS.2579

2. carbamate hydro-lyase (CBMTHL2)
   Carbamate + 2 H+ ⇌ CO2 + Ammonium  (cytosol)
   Genes: g.23931.CDS.2579

3. nitric oxide dioxygenase (NODOx), EC 1.14.12.17
   NADH + 2 Nitric oxide + 2 O2 → H+ + NAD+ + 2 Nitrate  (cytosol)
   Genes: g.23931.CDS.4632

4. Nitrate reductase (Ubiquinol-8) (NO3R1)
   2 H+ [cytosol] + Nitrate [cytosol] + Ubiquinol-8 [cytosol] → H2O [cytosol] + 2 H+ [extracellular space] + Nitrite [cytosol] + Ubiquinone-8 [cytosol]
   Genes: g.23931.CDS.442

5. Nitrate reductase (Menaquinol-8) (NO3R2)
   2 H+ [cytosol] + Menaquinol 8 [cytosol] + Nitrate [cytosol] → H2O [cytosol] + 2 H+ [extracellular space] + Menaquinone 8 [cytosol] + Nitrite [cytosol]
   Genes: (g.23931.CDS.566 or g.23931.CDS.1180) or g.23931.CDS.442

6. nitrate reductase NADH (NTRARx)
   H+ + NADH + Nitrate → H2O + NAD+ + Nitrite  (cytosol)
   Genes: 1077975.4.peg.111

7. nitrate reductase NADPH (NTRARy)
   H+ + NADPH + Nitrate → H2O + NADP+ + Nitrite  (cytosol)
   Genes: 1077975.4.peg.111

8. nitric oxide dioxygenase (NODOy), EC 1.14.12.17
   NADPH + 2 Nitric oxide + 2 O2 → H+ + NADP+ + 2 Nitrate  (cytosol)
   Genes: g.23931.CDS.4632